Ruminococcus gnavus ATCC 29149 (medlocklab/iterative_pfba): Exchange and demand reactions
Organism: Mediterraneibacter gnavus ATCC 29149
71 reactions.

Boundary reactions, extracellular, both ways: H+; Fumarate; Succinate; L-methionine R-oxide; Pb; PPi; Salicin; Cd2+; GLUM; D-Fructose; H2O; L-Glutamate; Na+; Cu2+; D-Mannitol; chromate; NH3; Maltose; L-Methionine; Zn2+; Sucrose; Melibiose; Dulcose; Ferrichrome; D-Methionine; N-Acetyl-D-glucosamine; L-Alanine; Butyro-betaine; Ursin; XAN; Riboflavin; Sorbitol; D-Alanine; Mg; K+; D-Mannose; BET; Phosphate; fe3; Mn2+; Co2+; ARSENOBETAINE; L-Methionine S-oxide; Hg2+; D-Glucose; TRHL; HYXN; crotonobetaine; BIOT; O2; Uracil; CO2; L-Phenylalanine; Lanosterol; meso-2,6-Diaminopimelate; Heme; ocdca; L-Isoleucine; L-Tyrosine; Thiamin; Spermidine; Sulfate; Folate; CoA; Cl-; L-Lysine; Menaquinone 7; Ca2+; H2S2O3; Oxidized glutathione.
Boundary reactions, cytosol, both ways: Biomass.